# Cardiolipin Biosynthesis CL(16:0/18:0/18:2(9Z,12Z)/16:0) (SMP0027131, PW028008)

Organism: Homo sapiens
Category: Metabolic

## Reactions
1. NADH + Dihydroxyacetone phosphate + Hydrogen Ion => NAD + Glycerol 3-phosphate; enzyme: Glycerol-3-phosphate dehydrogenase [NAD(+)], cytoplasmic (GPD1)
2. Palmityl-CoA + Glycerol 3-phosphate => Coenzyme A + LPA(16:0/0:0); enzyme: Glycerol-3-phosphate acyltransferase 1, mitochondrial (GPAM)
3. Stearoyl-CoA + LPA(16:0/0:0) => Coenzyme A + PA(16:0/18:0); enzyme: 1-acyl-sn-glycerol-3-phosphate acyltransferase epsilon (AGPAT5)
4. Cytidine triphosphate + PA(16:0/18:0) => CDP-DG(16:0/18:0) + Pyrophosphate; enzyme: Phosphatidate cytidylyltransferase 2 (CDS2); EC 2.7.7.41
5. CDP-DG(16:0/18:0) + Glycerol 3-phosphate => Cytidine monophosphate + PGP(16:0/18:0); enzyme: CDP-diacylglycerol--glycerol-3-phosphate 3-phosphatidyltransferase, mitochondrial (PGS1); EC 2.7.8.5
6. Water + PGP(16:0/18:0) => PG(16:0/18:0) + Phosphate; enzyme: Phosphatidylglycerophosphatase and protein-tyrosine phosphatase 1 (PTPMT1)
7. CDP-DG(18:2(9Z,12Z)/16:0) + PG(16:0/18:0) => Cytidine monophosphate + CL(16:0/18:0/18:2(9Z,12Z)/16:0); enzyme: Cardiolipin synthase (CRLS1)

## Linked pathways
Glycolysis via Dihydroxyacetone phosphate

## Proteins
Phosphatidate cytidylyltransferase 2 (CDS2, O95674); Cardiolipin synthase (CRLS1, Q9UJA2); CDP-diacylglycerol--glycerol-3-phosphate 3-phosphatidyltransferase, mitochondrial (PGS1, Q32NB8); Glycerol-3-phosphate acyltransferase 1, mitochondrial (GPAM, Q9HCL2); Glycerol-3-phosphate dehydrogenase [NAD(+)], cytoplasmic (GPD1, P21695); Phosphatidylglycerophosphatase and protein-tyrosine phosphatase 1 (PTPMT1, Q8WUK0); 1-acyl-sn-glycerol-3-phosphate acyltransferase epsilon (AGPAT5, Q9NUQ2)

## Metabolites
CDP-DG(16:0/18:0); CDP-DG(18:2(9Z,12Z)/16:0); CL(16:0/18:0/18:2(9Z,12Z)/16:0); Coenzyme A; Cytidine monophosphate; Cytidine triphosphate; Dihydroxyacetone phosphate; Glycerol 3-phosphate; Hydrogen Ion; LPA(16:0/0:0); NAD; NADH; PA(16:0/18:0); PG(16:0/18:0); PGP(16:0/18:0); Palmityl-CoA; Phosphate; Pyrophosphate; Stearoyl-CoA; Water

## Description
Cardiolipin (CL) is an important component of the inner mitochondrial membrane where it constitutes about 20% of the total lipid composition. It is essential for the optimal function of numerous enzymes that are involved in mitochondrial energy metabolism. (Wikipedia) Cardiolipin biosynthesis occurs mainly in the mitochondria, but there also exists an alternative synthesis route for CDP-diacylglycerol that takes place in the endoplasmic reticulum. This second route may supplement this pathway. All membrane-localized enzymes are coloured dark green in the image. First, dihydroxyacetone phosphate (or glycerone phosphate) from glycolysis is used by the cytosolic enzyme glycerol-3-phosphate dehydrogenase [NAD(+)] to synthesize sn-glycerol 3-phosphate. Second, the mitochondrial outer membrane enzyme glycerol-3-phosphate acyltransferase esterifies an acyl-group to the sn-1 position of sn-glycerol 3-phosphate to form 1-acyl-sn-glycerol 3-phosphate (lysophosphatidic acid or LPA). Third, the enzyme 1-acyl-sn-glycerol-3-phosphate acyltransferase converts LPA into phosphatidic acid (PA or 1,2-diacyl-sn-glycerol 3-phosphate) by esterifying an acyl-group to the sn-2 position of the glycerol backbone. PA is then transferred to the inner mitochondrial membrane to continue cardiolipin synthesis. Fourth, magnesium-dependent phosphatidate cytidylyltransferase catalyzes the conversion of PA into CDP-diacylglycerol. Fifth, CDP-diacylglycerol--glycerol-3-phosphate 3-phosphatidyltransferase synthesizes phosphatidylglycerophosphate (PGP). Sixth, phosphatidylglycerophosphatase and protein-tyrosine phosphatase dephosphorylates PGP to form phosphatidylglycerol (PG). Last, cardiolipin synthase catalyzes the synthesis of cardiolipin by transferring a phosphatidyl group from a second CDP-diacylglycerol to PG. It requires a divalent metal cation cofactor.

## References
PMID 16678169, PMID 21173190, PMID 22409430, PMID 18238778, PMID 16460752, PMID 24549054, PMID 7772607, PMID 14702039, PMID 17974005